filtered-Reactions.tbl (DriesClose/Validation-PaRMMoSaHN): salicin biosynthesis
Organism: an organism or community that the file does not name
6 reactions and 1 gene.

1. 4-hydroxybenzaldehyde:NAD+ oxidoreductase (rxn00957_c0), EC 1.2.1.28
   H2O + NAD + p-Hydroxybenzaldehyde ⇌ 2 H+ + NADH + 4-Hydroxybenzoate  (cytosol)

2. Benzaldehyde:NAD+ oxidoreductase (rxn01032_c0), EC 1.2.1.28
   H2O + NAD + Benzaldehyde ⇌ 2 H+ + NADH + Benzoate  (cytosol)
   Genes: EGBHEG_12345

3. p-Methylbenzaldehyde:NADP+ oxidoreductase (rxn03601_c0), EC 1.2.1.7
   H2O + NADP + p-Tolualdehyde ⇌ 2 H+ + NADPH + Toluate  (cytosol)
   Genes: EGBHEG_12345

4. rxn03934 (rxn03934_c0), EC 1.2.1.7
   H2O + NADP + o-Tolualdehyde ⇌ 2 H+ + NADPH + o-Toluate  (cytosol)
   Genes: EGBHEG_12345

5. rxn03935 (rxn03935_c0), EC 1.2.1.7
   H2O + NADP + m-Tolualdehyde ⇌ 2 H+ + NADPH + m-toluate  (cytosol)
   Genes: EGBHEG_12345

6. 3-hydroxybenzaldehyde:NAD+ oxidoreductase (rxn07482_c0), EC 1.2.1.28
   H2O + NAD + 3-Hydroxybenzaldehyde ⇌ 2 H+ + NADH + 3-Hydroxybenzoate  (cytosol)